Path2Models BMID000000142106: Biosynthesis of unsaturated fatty acids
Organism: Lawsonia intracellularis N343
5 reactions and 5 genes.
The model assigns no subsystems; reactions are grouped by the KEGG pathway of their KEGG reaction, so a group may be only a fragment of its pathway. Arrows are two-way because the pipeline did not curate directions.

1. R07765, EC 1.3.1.93
   H(+) + NADH(2-) + (2E)-Octadecenoyl-[acp] <=> Octadecanoyl-[acyl-carrier protein] + NAD(+)  (intracellular)
   Genes: LAW_RS01935 [LAW_00363]

2. R07764, EC 4.2.1.134
   H2O + (2E)-Octadecenoyl-[acp] <=> 3-Hydroxyoctadecanoyl-[acp]  (intracellular)
   Genes: fabZ [LAW_01058]

3. R07763, EC 1.1.1.100
   H(+) + 3-Oxostearoyl-[acp] + NADPH <=> 3-Hydroxyoctadecanoyl-[acp] + NADP(+)  (intracellular)
   Genes: fabG [LAW_00162] or LAW_RS02310 [LAW_00435]

4. R07759, EC 1.1.1.-, 1.1.1.211, 1.1.1.330
   H(+) + 3-oxooctadecanoyl-CoA(4-) + NADPH <=> 3-hydroxyoctadecanoyl-CoA(4-) + NADP(+)  (intracellular)
   Genes: fabG [LAW_00162] or LAW_RS02310 [LAW_00435]

5. R07762, EC 2.3.1.179, 2.3.1.199, 2.3.1.41
   CO(2) + 3-Oxostearoyl-[acp] + holo-[acyl-carrier protein] <=> carboxyacetyl-[acyl-carrier protein] + palmitoyl-[acyl-carrier protein]  (intracellular)
   Genes: fabF [LAW_00160]

Genes: LAW_RS01935, fabZ, fabF, fabG, LAW_RS02310